One subsystem of Gut microbiome atlas model msp_0054, a genome-scale metabolic model of Bacteroides nordii (metagenomic species pangenome msp_0054): 10 reactions.
The model file names no subsystems; reactions are grouped by the subsystem or pathway that their identifiers have in BiGG, VMH, KEGG or MetaCyc, so a group may be only a fragment of its pathway.

1. L-Tryotophan indole-lyase (deaminating), EC 4.1.99.1
   H2O + L-Tryptophan → NH3 + Pyruvate + indol  (cytosol)

2. N-Formyl-L-kynurenine amidohydrolase, EC 3.5.1.9
   H2O + N-Formylkynurenine ⇌ Formate + H+ + L-Kynurenine  (cytosol)

3. N-Formylanthranilate amidohydrolase, EC 3.5.1.9
   H2O + Formylanthranilate ⇌ Formate + H+ + Anthranilate  (cytosol)

4. Aryl-formylamine amidohydrolase, EC 3.5.1.9
   H2O + 5-Hydroxy-N-formylkynurenine ⇌ Formate + H+ + 5-Hydroxykynurenine  (cytosol)

5. L-Kynurenine hydrolase, EC 3.7.1.3
   H2O + L-Kynurenine → L-Alanine + H+ + Anthranilate  (cytosol)

6. 3-Hydroxy-L-kynurenine hydrolase, EC 3.7.1.3
   H2O + 3-Hydroxy-L-kynurenine → L-Alanine + H+ + 3-Hydroxyanthranilate  (cytosol)

7. Hydorogen-peroxide:hydrogen-peroxide oxidoreductase, EC 1.11.1.6
   4 O2 + 2 3-Hydroxyanthranilate → 2 H2O2 + 2 O2- + Cinnavalininate  (cytosol)

8. 3-Indoleacetonitrile aminohydrolase, EC 3.5.5.1
   2 H2O + 3-Indoleacetonitrile ⇌ NH3 + Indoleacetate  (cytosol)

9. Indole-3-acetamide amidohydrolase, EC 3.5.1.4
   H2O + Indole-3-acetamide → NH3 + Indoleacetate  (cytosol)

10. Formylkynurenine hydrolase, EC 3.7.1.3
   H2O + N-Formylkynurenine → L-Alanine + H+ + Formylanthranilate  (cytosol)

Subsystem: Tryptophan metabolism